1502.338 (emmamglass/Bacterial_Pathogens_GENRE_Database): Reactions with no subsystem
Organism: Clostridium perfringens
122 reactions and 195 genes.
Gene identifiers with a prefix, such as cpf:CPF_1974, appear to be sequence matches in KEGG and can belong to other species.

1. acyl-ACP:sn-glycerol-3-phosphate 1-O-acyltransferase, EC 2.3.1.15
   Acyl-[acyl-carrier protein] + Glycerol-3-phosphate <=> ACP + 1-Acyl-sn-glycerol 3-phosphate  (cytosol)
   Genes: cpf:CPF_1974

2. acyl-ACP:1-acyl-sn-glycerol-3-phosphate 2-O-acyltransferase, EC 2.3.1.51
   1-Acyl-sn-glycerol 3-phosphate + Acyl-[acyl-carrier protein] <=> 1,2-diacyl-sn-glycerol 3-phosphate + ACP  (cytosol)
   Genes: cpe:CPE1418 or cpe:CPE1319

3. glycoprotein-phosphatidylinositol phosphatidohydrolase, EC 3.1.4.50
   H2O <=> 1,2-diacyl-sn-glycerol 3-phosphate  (cytosol)

4. Phosphatidic acid synthase (Ecoli)
   Glycerol-3-phosphate + 0.04 Myristoyl-ACP + Octadecenoyl-ACP + 0.14 Hexadecenoyl-ACP + 0.72 Palmitoyl-ACP + 0.1 Tetradecenoyl-ACP <=> 1,2-diacyl-sn-glycerol 3-phosphate + 2 ACP  (cytosol)

5. Butyryl [Acyl Carrier Protein] Malonyl [Acyl Carrier Protein] C Acyltransferase Decarboxylating
   18 H+ + 15 Butyryl-ACP + 4 Malonyl-acyl-carrierprotein- <=> 4 CO2 + 4 3-Oxohexanoyl-[acp] + 15 ACP  (cytosol)

6. glycerol-3-phosphate acyltransferase (C14:0), EC 2.3.1.15
   Glycerol-3-phosphate + Myristoyl-ACP <=> 1-tetradecanoyl-sn-glycerol 3-phosphate + ACP  (cytosol)

7. 1-tetradecanoyl-sn-glycerol 3-phosphate O-acyltransferase (n-C14:0), EC 2.3.1.51
   1-tetradecanoyl-sn-glycerol 3-phosphate + H+ + Myristoyl-ACP <=> 1,2-ditetradecanoyl-sn-glycerol 3-phosphate + ACP  (cytosol)

8. fatty-acyl-ACP synthase (n-C14:1ACP), mitochondrial
   3 NADPH + O2 + 2 H+ + Dodecanoyl-ACP + Malonyl-acyl-carrierprotein- <=> Tetradecenoyl-ACP + 3 H2O + 3 NADP + CO2 + ACP  (cytosol)

9. fatty-acyl-ACP synthase (n-C16:1ACP), mitochondrial
   3 NADPH + O2 + 2 H+ + Myristoyl-ACP + Malonyl-acyl-carrierprotein- <=> Hexadecenoyl-ACP + 3 H2O + 3 NADP + CO2 + ACP  (cytosol)

10. diacylglycerol kinase (n-C14:0), EC 2.7.1.107
   1,2-Diacyl-sn-glycerol ditetradecanoyl + ATP <=> 1,2-ditetradecanoyl-sn-glycerol 3-phosphate + ADP  (cytosol)

11. CDP-diacylglycerol synthetase (n-C14:0), EC 2.7.7.41
   CTP + 1,2-ditetradecanoyl-sn-glycerol 3-phosphate <=> PPi + H+ + CDP-1,2-ditetradecanoylglycerol  (cytosol)

12. Phosphatidylglycerol synthase (n-C14:0), EC 2.7.8.5
   CDP-1,2-ditetradecanoylglycerol + Glycerol-3-phosphate <=> Phosphatidylglycerophosphate ditetradecanoyl + CMP  (cytosol)

13. Lipid composition
   0.005 Phosphatidylglycerophosphate ditetradecanoyl + 0.005 Phosphatidylglycerophosphate dihexadecanoyl + 0.005 Phosphatidylglycerol dioctadecanoyl + 0.005 Diglucosyl-1,2 dipalmitoylglycerol + 0.005 Diglucosyl-1,2 dimyristoylglycerol + 0.005 Monoglucosyl-1,2 dipalmitoylglycerol + 0.005 Monoglucosyl-1,2 dimyristoylglycerol => Lipid  (cytosol)

14. Biomass Reaction
   0.4 Protein biosynthesis + 0.15 RNA transcription + 0.05 DNA replication + 0.05 Lipid + 0.2 Cell Wall polymer + 0.2 Cofactor Pool + 20 H2O + 20 ATP => Biomass + 20 ADP + 20 Phosphate  (cytosol)

15. Pled, EC 2.7.7.65
   2 GTP <=> cdiGMP + 2 PPi + 2 H+  (cytosol)
   Genes: nam:NAMH_1049 or cpr:CPR_1758 or hyo:NNO_1164 or paco:AACT_1468 or mbu:Mbur_1899 or mthr:MSTHT_0740 or mbu:Mbur_2108 or rbe:RBE_0973 or ott:OTT_1084 or nap:C3L23_05350 or amyt:AMYT_1413 or gen:GM3709_169 or mmaz:MmTuc01_3093 or psuu:Psuf_074940 or din:Selin_2550 or kst:KSMBR1_1896 or wsu:WS0414 or pht:BLM14_10260 or caby:Cabys_1654 or twi:Thewi_2388

16. Phosphodiesterase (Misleading), EC 3.1.4.52
   H2O + cdiGMP <=> 5'-Phosphoguanylyl(3'->5')guanosine + H+  (cytosol)
   Genes: esc:Entcl_0775 or ksc:CD178_01337 or cama:F384_07100 or ecp:ECP_2965

17. Hydrogen Sulfide Nadp Oxidoreductase
   H2S + 3 H2O + NADP <=> Sulfite + NADPH + 5 H+  (cytosol)
   Genes: cbf:CLI_1048 or cpe:CPE1438 or cpr:CPR_1427 or cpf:CPF_1787 or cpe:CPE1439 or cpf:CPF_1788 or mhor:MSHOH_2028 or rpc:RPC_0660 or cpe:CPE1538

18. O3-Acetyl-L-serine acetate-lyase (adding hydrogen sulfide), EC 2.5.1.47, 2.5.1.49
   H2S2O3 + O-Acetyl-L-serine + trdrd <=> Acetate + H+ + Sulfite + L-Cysteine + trdox  (cytosol)
   Genes: pfla:Pflav_073950 or cpe:CPE1322 or bko:CKF48_03020 or aeq:AEQU_1955 or cpr:CPR_0166

19. Citrate Oxaloacetate-Lyase (Forming Acetate From The Pro-S Carboxymethyl Group Of Citrate), EC 4.1.3.6
   Citrate <=> Acetate + Oxaloacetate  (cytosol)
   Genes: cpe:CPE1149 or cpr:CPR_1164 or cpr:CPR_1163

20. Acetate:citrate-(pro-3S)-lyase(thiol-form) ligase (AMP-forming), EC 6.2.1.22
   Citrate (pro-3S)-lyase (thiol form) + ATP + Acetate <=> Citrate (pro-3S)-lyase (acetyl form) + PPi + AMP + H+  (cytosol)
   Genes: cpe:CPE1146

21. Threonine dehydrogenase
   H2O + NAD + L-Threonine <=> NADH + Acetate + Glycine + 2 H+  (cytosol)

22. tRNA uridine 5-carboxymethylaminomethyl modification
   5-Formyltetrahydrofolate + tRNA containing s2U + Glycine + AH2 <=> tRNA containing cnm5s2U + H2O + Tetrahydrofolate + A  (cytosol)
   Genes: tma:TM0267 or gfo:GFO_1916 or cpe:CPE2654 or cpe:CPE2655 or lhr:R0052_11945 or vfg:C9I84_125 or mge:MG_008 or kon:CONE_0196 or dav:DESACE_09490 or pgo:FSB84_03020 or aae:aq_871 or hpp:HPP12_1429

23. Cyclohexa 1 5 Diene 1 Carbonyl Coa Acceptor Oxidoreductase Aromatizing Atp Forming
   Benzoyl-CoA + 2 H2O + 2 ATP + AH2 <=> Cyclohexa-1,5-dienecarbonyl-CoA + 2 Phosphate + A  (cytosol)
   Genes: ddl:Desdi_0719

24. 15-cis-phytoene:acceptor oxidoreductase (neurosporene-forming), EC 1.3.99.28
   15-cis-Phytoene + 3 A <=> Neurosporene + 3 AH2  (cytosol)
   Genes: psor:RSJ16_17330 or metd:C0214_18850

25. Zeta Carotene Hydrogen Donor Oxygen Oxidoreductase
   Neurosporene + H2 => zeta-Carotene  (cytosol)
   Genes: psor:RSJ16_17330 or metd:C0214_18850

26. Butanoyl Coa Acceptor 2 3 Oxidoreductase, EC 1.3.8.1
   Butyryl-CoA + A <=> Crotonyl-CoA + AH2  (cytosol)
   Genes: cpe:CPE0097 or fnu:FN1424 or cpe:CPE2300

27. Glycodeoxycholate amidohydrolase, EC 3.5.1.24
   Glycodeoxycholate + H2O <=> Deoxycholate + Glycine  (cytosol)
   Genes: cpe:CPE0709 or cbf:CLI_2250

28. Protein synthesis (B. subtilis)
   0.4928 L-Glutamate + 0.7723 Glycine + 0.5051 L-Alanine + 0.6114 L-Lysine + 0.2801 L-Aspartate + 0.3653 L-Arginine + 0.4928 L-Glutamine + 0.4091 L-Serine + 0.2145 L-Methionine + 0.1028 L-Tryptophan + 0.3329 L-Phenylalanine + 0.2097 L-Tyrosine + 0.1073 L-Cysteine + 0.6555 L-Leucine + 0.1546 L-Histidine + 0.3041 L-Proline + 0.2801 L-Asparagine + 0.5807 L-Valine + 0.3526 L-Threonine + 0.5107 L-Isoleucine <=> Protein  (cytosol)

29. rxn05787
   Protein <=> L-Glutamyl-tRNA-Glu  (cytosol)

30. L Glutamate Trna Glu Ligase Amp Forming
   33 ATP + 26 L-Glutamate + 12 tRNA-Glu <=> 22 PPi + 43 AMP + 39 H+ + 6 L-Glutamyl-tRNA-Glu  (cytosol)

31. Ubiquitin Thiolesterase Otubain-Like Protein, EC 3.4.-.-
   N6,N6,N6-Trimethyl-L-lysine + Protein <=> Protein N6,N6,N6-trimethyl-L-lysine + H2O  (cytosol)

32. Protein biosynthesis
   0.5 L-Alanine + 0.25 L-Arginine + 0.5 L-Asparagine + 0.5 L-Aspartate + 0.05 L-Cysteine + 0.25 L-Glutamine + 0.5 L-Glutamate + 0.5 Glycine + 0.05 L-Histidine + 0.5 L-Isoleucine + 0.5 L-Leucine + 0.5 L-Lysine + 0.25 L-Methionine + 0.5 L-Phenylalanine + 0.25 L-Proline + 0.5 L-Serine + 0.5 L-Threonine + 0.05 L-Tryptophan + 0.25 L-Tyrosine + 0.5 L-Valine + H2O + 20 ATP => Protein biosynthesis + 20 ADP + 20 Phosphate  (cytosol)

33. Taurodeoxycholate amidohydrolase, EC 3.5.1.24
   Taurodeoxycholate + H2O <=> Taurine + Deoxycholate  (cytosol)
   Genes: cpe:CPE0709 or cbf:CLI_2250

34. biotin synthase (ala-L producing)
   L-Cysteine + Dethiobiotin => L-Alanine + 2 H+ + BIOT  (cytosol)

35. N-Acetylmuramoyl-Ala amidohydrolase, EC 3.5.1.28
   N-Acetylmuramoyl-Ala + H2O <=> N-Acetyl-D-muramoate + L-Alanine  (cytosol)
   Genes: cpe:CPE1405 or cpr:CPR_0529 or hhw:NCTC503_01613 or lcu:PL11_004855 or cpr:CPR_A0003 or bcy:Bcer98_3768 or cpf:CPF_2676 or bgy:BGLY_1353 or aun:AWM73_00700 or cno:NT01CX_2157 or csep:CP523_05010 or bmyo:BG05_815 or roc:HF520_02550 or aur:HMPREF9243_1865 or aar:Acear_1587 or cpf:CPF_1753 or cbol:CGC65_22710 or cpe:CPE2353 or cbt:CLH_2946

36. Cofactor Pool
   0.005 Mn2+ + 0.005 Ca2+ + 0.005 BIOT + 0.005 PAN + 0.005 Pyridoxol + 0.005 Folate + 0.005 Nicotinamide + 0.005 ABEE + 0.005 Riboflavin + 0.005 Thiamin + 0.005 Co2+ + 0.005 Mg + 0.005 Na+ + 0.005 Fe2+ + 0.005 K+ + 0.005 Cl- + 0.005 Acetyl-CoA + 0.0005 CoA + 0.0005 FAD + 0.005 NAD + 0.005 NADH + 0.005 NADP + 0.005 NADPH + 0.005 ATP + 0.005 ADP + 0.5 Phosphate + 0.005 PPi + 0.005 GTP + 0.005 GDP => Cofactor Pool  (cytosol)

37. ATP:adenylylsulfate 3'-phosphotransferase, EC 2.7.1.25
   Adenylylselenate + ATP <=> 3'-Phosphoadenylylselenate + ADP + H+  (cytosol)
   Genes: rpx:Rpdx1_0803 or ati:AL072_00180 or cfm:BJL90_12025 or nio:NITINOP_1277 or aol:S58_11700 or ctyk:CTK_C12920 or ipo:Ilyop_2848 or gak:X907_0578 or bja:bll1475

38. (FeFe)-hydrogenase, EC 1.12.7.2, 1.12.99.-
   2 H+ + 2 Reducedferredoxin <=> H2 + 2 Oxidizedferredoxin  (cytosol)
   Genes: cpe:CPE2346 or csep:CP523_07965 or ctc:CTC_02417

39. 2-oxoglutarate synthase, EC 1.2.7.3
   Succinyl-CoA + CO2 + H+ + Reducedferredoxin <=> CoA + 2-Oxoglutarate + Oxidizedferredoxin  (cytosol)
   Genes: dav:DESACE_05240

40. rxn41598_c, EC 1.18.6.2
   40 H2O + 40 ATP + N2 + 12 Reduced-ferredoxins <=> 40 ADP + 40 Phosphate + 2 NH3 + 26 H+ + 3 H2 + 12 Oxidized-ferredoxins  (cytosol)

41. 3'(2'),5'-BISPHOSPHATE-NUCLEOTIDASE-RXN, EC 3.1.3.7
   H2O + Adenosine 3-5-bisphosphate => Phosphate + AMP  (cytosol)
   Genes: kst:KSMBR1_2007 or taz:TREAZ_3335 or cpr:CPR_1656 or cpf:CPF_1270 or dal:Dalk_2742 or mana:MAMMFC1_02158

42. ATP:N-acetyl-D-glucosamine 1-phosphotransferase, EC 2.7.1.162
   ATP + N-Acetyl-beta-D-glucosamine <=> 2-acetamido-2-deoxy-1-O-phosphonato-alpha-D-glucopyranose + ADP + H+  (cytosol)
   Genes: labp:FJ695_01545 or mro:MROS_1678

43. Purine-Nucleoside:Phosphate Ribosyltransferase, EC 2.4.2.1
   Purine + Ribose 1-phosphate => Nebularine + Phosphate  (cytosol)
   Genes: cpf:CPF_2818 or cpf:CPF_0386 or cpe:CPE1398

44. NADH:(quinone-acceptor) oxidoreductase, EC 1.6.5.2
   Vitamin K + NADH + H+ <=> Reduced Vitamin K + NAD  (cytosol)
   Genes: dgi:Desgi_2643 or dwd:DSCW_49790 or stq:Spith_0617 or hpr:PARA_19290

45. Acylphosphatase, EC 3.6.1.7
   1,3-Bisphospho-D-glycerate + H2O => Phosphate + H+ + 3-Phosphoglycerate  (cytosol)
   Genes: cpe:CPE1973

46. L-lysine:[tRNA(Ile2)]-cytidine34 ligase (AMP-forming), EC 6.3.4.19
   [tRNA(Ile2)]-cytidine34 + ATP + L-Lysine <=> [tRNA(Ile2)]-lysidine34 + H2O + PPi + AMP  (cytosol)
   Genes: tki:TKV_c21330 or cpe:CPE2472 or taf:THA_441

47. L-serine:tRNASec ligase (AMP-forming), EC 6.1.1.11
   tRNA(Sec) + ATP + L-Serine <=> L-Seryl-tRNA(Sec) + 2 ADP + PPi + AMP  (cytosol)
   Genes: cpf:CPF_0014

48. 6-Phospho-Beta-D-Glucosyl-(1->4)-D-Glucose 6-Phosphoglucohydrolase, EC 3.2.1.86
   cellobiose 6-phoshate + H2O <=> beta-D-Glucose + beta-D-Glucose 6-phosphate  (cytosol)
   Genes: erb:A4V01_01055 or cpf:CPF_2609

49. Methanol Hydrogen Peroxide Oxidoreductase, EC 1.11.1.21, 1.11.1.6, 1.11.1.7
   Methanol + H2O2 => Formaldehyde + 2 H2O  (cytosol)
   Genes: rsa:RSal33209_0845

50. [enzyme]-S-sulfanylcysteine:tRNA-uridine sulfurtransferase(ATP-hydrolysing), EC 2.8.1.4
   tRNA uridine + C15812 + ATP <=> C15811 + tRNA containing s2U + PPi + AMP  (cytosol)
   Genes: rxy:Rxyl_1354 or cpe:CPE2210 or cpf:CPF_2037

51. GDP-mannose:D-Glc-beta-(1->4)-Glc-alpha-1-diphospho-ditrans,octacis-undecaprenol 3-alpha-mannosyltransferase, EC 2.4.1.252
   D-Glc-beta-(1->4)-Glc-alpha-1-diphospho-ditrans,octacis-undecaprenol + GDP-mannose <=> D-Man-alpha-(1->3)-D-Glc-beta-(1->4)-D-Glc-alpha-1-diphospho-ditrans,octacis-undecaprenol + GDP  (cytosol)
   Genes: mmb:Mmol_1788

52. (Deoxyribonucleotide)n:5'-phospho-(deoxyribonucleotide)m ligase (AMP-forming), EC 6.5.1.1
   DNA 5'-phosphate + ATP <=> DNA + PPi + AMP  (cytosol)
   Genes: ppsy:AOC04_12150 or pdx:Psed_3144

53. (Deoxyribonucleotide)n:5'-phospho-(deoxyribonucleotide)m ligase (AMP-forming, NMN-forming), EC 6.5.1.2
   NAD + DNA 5'-phosphate <=> AMP + Nicotinamide ribonucleotide + DNA  (cytosol)
   Genes: cpf:CPF_2541 or rum:CK1_05510

54. Fructokinase, EC 2.7.1.1, 2.7.1.4
   ATP + D-Fructose <=> ADP + H+ + D-fructose-6-phosphate  (cytosol)
   Genes: cpr:CPR_1510

55. diphosphate:D-fructose-6-phosphate 1-phosphotransferase, EC 2.7.1.90
   PPi + D-fructose-6-phosphate => ADP + Phosphate + D-fructose-1,6-bisphosphate  (cytosol)
   Genes: cpr:CPR_1446 or cpe:CPE1185

56. Cellulose Synthase (Udp-Forming), EC 2.4.1.12
   UDP-glucose <=> UDP + Cellulose  (cytosol)
   Genes: bgy:BGLY_4536

57. R06200, EC 3.2.1.4, 3.2.1.91
   2 Cellulose + H2O <=> CELB  (cytosol)
   Genes: tta:Theth_0079

58. Cyanoglycoside glucohydrolase, EC 3.2.1.21
   Cyanoglycoside + H2O <=> Cyanohydrin + D-Glucose  (cytosol)
   Genes: now:GBF35_11770

59. B-Galactosidase, EC 3.2.1.108, 3.2.1.23
   D-Glucose + Galactose => LACT + H2O  (cytosol)
   Genes: cpf:CPF_0766 or paef:R50345_09845 or cpf:CPF_0826 or vhl:BME96_15610 or alus:STSP2_02529

60. Melibiose Galactohydrolase (Glc-A)
   H2O + Melibiose <=> Galactose + ALPHA-D-GLUCOSE  (cytosol)
   Genes: cpf:CPF_0491 or gaa:HX109_09720

61. Starch Synthase, EC 2.4.1.21
   ADPglucose <=> ADP + Amylose  (cytosol)
   Genes: cpe:CPE0064 or tsh:Tsac_0193 or twi:Thewi_0272 or tex:Teth514_0212

62. 1,4-alpha-glucan branching enzyme / starch branching enzyme class II (SBE2-1), EC 2.4.1.18
   2 Amylose <=> Starch  (cytosol)
   Genes: cpe:CPE0063 or cpf:CPF_1840

63. [matodextrin has been excluded, C unbalanced]beta-amylase (BMY1) / 1,4-alpha-D-glucan maltohydrolase, EC 3.2.1.2
   H2O + Starch <=> Maltose  (cytosol)
   Genes: ag:AAA22233 or cpe:CPE0805 or rch:RUM_22620 or cpr:CPR_0084

64. ADP Glucose Pyrophosphorylase, EC 2.7.7.27
   50 ATP + 50 Glucose-1-phosphate <=> 50 ADP + 50 PPi + Starch  (cytosol)

65. Monocarboxylic acid amide amidohydrolase, EC 3.5.1.4
   Monocarboxylic acid amide + H2O <=> NH3 + Carboxylic acid  (cytosol)
   Genes: lagg:B0E33_10030

66. Os03g0599800 protein, EC 5.4.99.30
   UDP-L-arabinofuranose <=> UDP-L-arabinose  (cytosol)
   Genes: cpat:CLPA_c06590 or cdy:F3K33_05760 or atm:ANT_29290

67. dTDPglucose 4-epimerase, EC 5.1.3.2
   dTDPglucose <=> dTDP-galactose  (cytosol)
   Genes: cpr:CPR_0273 or cpe:CPE0509

68. UDP-N-acetyl-D-glucosamine:protein-O-beta-N-acetyl-D-glucosaminyl transferase, EC 2.4.1.255
   [Protein]-L-serine + UDP-N-acetylglucosamine <=> [Protein]-3-O-(N-acetyl-D-glucosaminyl)-L-serine + UDP  (cytosol)
   Genes: dfs:HGD76_03640

69. Atp:L-Selenomethione S-Adenosyltransferase, EC 2.5.1.6
   H2O + ATP + Selenomethionine <=> Se-Adenosylselenomethionine + Phosphate + PPi + H+  (cytosol)
   Genes: cpf:CPF_2435

70. Dolichyl-Diphosphooligosaccharide:Protein-L-Asparagine Oligopolysaccharidotransferase, EC 2.4.1.119, 2.4.99.18
   Protein asparagine + Oligosaccharide-PP-Dol <=> Glycoprotein with the oligosaccharide chain attached by N-glycosyl linkage to protein L-asparagine + Dolichyl diphosphate  (cytosol)
   Genes: nfn:NFRAN_1376

71. Nicotinate Nucleotide Pyrophosphate Phosphoribosyltransferase Carboxylating
   H+ + 5 PRPP + 3 Quinolinate => 6 PPi + 13 CO + 3 Nicotinate ribonucleotide  (cytosol)
   Genes: cpf:CPF_0384

72. Diphthine:ammonia ligase (ADP-forming), EC 6.3.1.14, 6.3.2.22
   Diphthine + ATP + NH3 <=> Diphthamide + ADP + Phosphate + H+  (cytosol)
   Genes: tsg:HLK68_07670 or plut:EI981_03195

73. 3-Methyl-2-Oxobutanoate:Lipoamide Oxidoreductase(Decarboxylating And Acceptor-2-Methylpropanoylating), EC 1.2.4.4
   H+ + 3-Methyl-2-oxobutanoate + Lipoamide => S-(2-Methylpropionyl)-dihydrolipoamide + CO2  (cytosol)
   Genes: vbs:EGM51_15505

74. 2-oxoisovalerate dehydrogenase, putative / 3-methyl-2-oxobutanoate dehydrogenase, putative / branched-chain alpha-keto acid dehydrogenase E1 alpha subunit, putative, EC 1.2.4.4
   2-Oxo-3-methylvalerate + H+ + Lipoamide <=> S-(2-Methylbutanoyl)-dihydrolipoamide + CO2  (cytosol)
   Genes: vbs:EGM51_15505

75. 4-Methyl-2-Oxopentanoate:[Dihydrolipoyllysine-Residue (2-Methylpropanoyl)Transferase] Lipoyllysine 2-Oxidoreductase (Decarboxylating, Acceptor-2-Methylpropanoylating), EC 1.2.4.4
   4MOP + Lipoamide <=> S-(3-Methylbutanoyl)-dihydrolipoamide-E + CO2  (cytosol)
   Genes: vbs:EGM51_15505

76. R05659
   2-Inosose => D-2,3-Diketo 4-deoxy-epi-inositol + H2O  (cytosol)
   Genes: cpe:CPE0091

77. tRNA-guanine:queuine tRNA-ribosyltransferase, EC 2.4.2.29
   tRNA guanine + Base Q <=> tRNA queuine + Guanine  (cytosol)
   Genes: psf:PSE_3210 or cpf:CPF_2201

78. Se-Adenosylselenohomocysteine hydrolase, EC 3.3.1.1
   Se-Adenosylselenohomocysteine + H2O <=> Selenohomocysteine + Adenosine  (cytosol)
   Genes: stl:stu0293

79. cyanophycinase, EC 3.4.15.6
   2 [L-Asp(4-L-Arg)]n+1 + H2O <=> (2S)-2-{[(3S)-3-azaniumyl-3-carboxylatopropanoyl]amino}-5-{[azaniumyl(imino)methyl]amino}pentanoate + Cyanophycin  (cytosol)
   Genes: cpe:CPE2214

80. Phosphatidylcholine cholinephosphohydrolase, EC 3.1.4.3
   Lecithin + H2O <=> Phosphocholine + 1,2-Diacyl-sn-glycerol + ADP  (cytosol)
   Genes: cpe:CPE0036

81. 1-Phosphatidyl-D-myo-inositol inositolphosphohydrolase, EC 3.1.4.3
   Phosphatidylinositol + H2O <=> Inositol 1-phosphate + ADP + 1,2-Diacyl-sn-glycerol  (cytosol)
   Genes: cpe:CPE0036

82. phospholipase C
   H2O + 1-Phosphatidyl-myo-inositol <=> 1,2-Diacyl-sn-glycerol dihexadecanoyl + H+ + Inositol 1-phosphate  (cytosol)

83. palmitoyl-UDP-glucosyltransferase (monoglucosyl)
   UDP-glucose + 1,2-Diacyl-sn-glycerol dihexadecanoyl <=> UDP + Monoglucosyl-1,2 dipalmitoylglycerol  (cytosol)

84. palmitoyl-UDP-glucosyltransferase (diglucosyl)
   Monoglucosyl-1,2 dipalmitoylglycerol + UDP-glucose <=> Diglucosyl-1,2 dipalmitoylglycerol + UDP  (cytosol)

85. UDP-glucose:ditrans,octacis-undecaprenyl-phosphate glucose phosphotransferase, EC 2.7.8.31
   (2Z,6Z,10Z,14Z,18Z,22Z,26Z,30Z,34E,38E)-3,7,11,15,19,23,27,31,35,39,43-undecamethyltetratetraconta-2,6,10,14,18,22,26,30,34,38,42-undecaen-1-yl phosphate + UDP-glucose <=> alpha-D-Glucopyranosyl-diphospho-ditrans,octacis-undecaprenol + UMP  (cytosol)
   Genes: bic:LMTR13_09660 or bbt:BBta_1068

86. TECA4S
   30 UDP-N-acetyl-D-galactosamine + H2O + 30 UDP-glucose <=> tcam + 30 UDP + 30 H+ + 30 UMP  (cytosol)

87. Minor Teichoic Acid Synthesis (N=30)
   30 H2O + 30 UDP-glucose + 30 UDP-N-acetyl-D-galactosamine <=> tcam + 30 UDP + 60 H+ + 30 UMP  (cytosol)

88. CTP: 2-C-Methyl-D-erythritol 4-phosphate cytidylyltransferase, EC 2.7.7.60
   PPi + 4--cytidine5-diphospho-2-C-methyl-D-erythritol => ADP + CTP + 2-C-methyl-D-erythritol4-phosphate  (cytosol)
   Genes: cpe:CPE2429

89. CTP,CTP,ATP:tRNA cytidylyl,cytidylyl,adenylyltransferase, EC 2.7.7.72
   tRNA precursor + ATP + 2 CTP <=> tRNA with a 3' CCA end + 3 PPi  (cytosol)
   Genes: dai:Desaci_0447 or cni:Calni_0967 or cpf:CPF_0026 or dsy:DSY1429

90. ATP:tRNA adenylyltransferase, EC 2.7.7.72
   tRNA with a 3' CC + ATP <=> PPi + H+ + tRNA with a 3' CCA end  (cytosol)
   Genes: dai:Desaci_0447 or cni:Calni_0967 or cpf:CPF_0026 or dsy:DSY1429

91. CTP:tRNA cytidylyltransferase, EC 2.7.7.72
   CTP + tRNA precursor <=> tRNA with a 3' cytidine + PPi  (cytosol)
   Genes: dai:Desaci_0447 or cni:Calni_0967 or cpf:CPF_0026 or dsy:DSY1429

92. CTP:tRNA cytidylyltransferase, EC 2.7.7.72
   CTP + tRNA with a 3' cytidine <=> tRNA with a 3' CC + PPi + H+  (cytosol)
   Genes: dai:Desaci_0447 or cni:Calni_0967 or cpf:CPF_0026 or dsy:DSY1429

93. RNA transcription
   0.5 CTP + 0.5 UTP + 2 ATP + 0.5 GTP + H2O => RNA transcription + 2 ADP + 2 Phosphate + PPi  (cytosol)

94. 2-Propyn-1-al:NAD+ oxidoreductase, EC 1.2.1.3
   2-Propyn-1-al + H2O + NAD <=> Propynoate + NADH + 2 H+  (cytosol)
   Genes: cpf:CPF_2610

95. 3alpha,7alpha-Dihydroxy-5beta-cholestan-26-al:NAD+ oxidoreductase, EC 1.2.1.3
   3alpha,7alpha-Dihydroxy-5beta-cholestan-26-al + H2O + NAD <=> 3alpha,7alpha-Dihydroxy-5beta-cholestanate + NADH + 2 H+  (cytosol)
   Genes: cpf:CPF_2610

96. Sodium Pump, EC 3.6.3.9, 7.2.2.l
   H2O [extracellular] + 2 K+ [extracellular] + 3 Na+ [extracellular] + ATP [cytosol] <=> 2 K+ [cytosol] + 3 Na+ [cytosol] + ADP [cytosol] + Phosphate [cytosol] + H+ [cytosol]

97. CDP diacylglycerol inositon 3-phosphatidyltransferase
   CDP-1,2-dihexadecanoylglycerol + L-Inositol <=> 1-Phosphatidyl-myo-inositol + CMP + H+  (cytosol)

98. stearoyl-1-acylglycerol-3-phosphate O-acyltransferase, EC 2.3.1.51
   strcoa + 1-octadecanoyl-sn-glycerol 3-phosphate + H+ <=> 1,2-dioctadecanoyl-sn-glycerol 3-phosphate + CoA  (cytosol)

99. cardiolipin hydrolase (periplasm, n-C18:0)
   cardiolipin tetraoctadecanoyl + H2O <=> Phosphatidylglycerol dioctadecanoyl + 1,2-dioctadecanoyl-sn-glycerol 3-phosphate  (cytosol)

100. cardiolipin synthase (periplasmic, n-C18:0)
   2 Phosphatidylglycerol dioctadecanoyl <=> Glycerol + cardiolipin tetraoctadecanoyl  (cytosol)

101. pyridoxine 5'-phosphate oxidase (anaerboic
   NAD + Pyridoxine phosphate <=> NADH + Pyridoxal phosphate + H+  (cytosol)

102. Peptidoglycan synthesis
   Undecaprenyl-diphospho-N-acetylmuramoyl-(N-acetylglucosamine)-L-alanyl-gamma-D-glutamyl-L-lysyl-D-alanyl-D-alanine + Undecaprenyl-diphospho-N-acetylmuramoyl--N-acetylglucosamine-L-ala-D-glu-meso-2-6-diaminopimeloyl-D-ala-D-ala + 4 ATP + H2O => generic peptidoglycan (mass) + Bactoprenyl diphosphate + 0.5 D-Alanine + 4 ADP + 4 Phosphate  (cytosol)

103. Gram positive cell wall biosynthesis
   0.05 Teichoic acid + 1.5 generic peptidoglycan (mass) => Cell Wall polymer  (cytosol)

104. Phosphatidylglycerol synthase (n-C16:0), EC 2.7.8.5
   Glycerol-3-phosphate + CDP-1,2-dihexadecanoylglycerol <=> Phosphatidylglycerophosphate dihexadecanoyl + CMP  (cytosol)

105. 2-(S-Glutathionyl)acetyl chloride:glutathione R-transferase, EC 2.5.1.18
   GSH + 2-(S-Glutathionyl)acetyl chloride <=> 2-(S-Glutathionyl)acetyl glutathione  (cytosol)

106. rxn40941_c, EC 6.3.2.18
   ATP + L-Glutamate + Histamine => ADP + Phosphate + H+  (cytosol)

107. myristoyl-UDP-glucosyltransferase (monoglucosyl)
   UDP-glucose + 1,2-Diacyl-sn-glycerol ditetradecanoyl <=> UDP + Monoglucosyl-1,2 dimyristoylglycerol  (cytosol)

108. myristoyl-UDP-glucosyltransferase (diglucosyl)
   Monoglucosyl-1,2 dimyristoylglycerol + UDP-glucose <=> Diglucosyl-1,2 dimyristoylglycerol + UDP  (cytosol)

109. DNA replication
   dATP + 0.5 dCTP + TTP + 0.5 dGTP + 4 ATP + H2O => DNA replication + 4 ADP + 4 Phosphate + PPi  (cytosol)

110. stearoyl-CoA desaturase (n-C18:0CoA -> n-C18:1CoA)
   NADPH + O2 + 2 H+ + strcoa <=> Octadecenoyl-CoA + 2 H2O + NADP  (cytosol)

111. Fatty acid oxidation (double bond on even num. carbon), peroxisomal
   8 H2O + 8 NAD + NADPH + 8 O2 + 8 CoA + Octadecenoyl-CoA <=> 8 NADH + NADP + 9 Acetyl-CoA + 8 H2O2 + 8 H+  (cytosol)

112. Acetyl-Coa Carboxylase (Biotin-Dependent), EC 6.4.1.2
   Carboxybiotin-carboxyl-carrier protein + Acetyl-CoA <=> Holo-[carboxylase] + Malonyl-CoA  (cytosol)
   Genes: cpf:CPF_1332 or cpf:CPF_1331

113. biotin carboxylase, EC 6.3.4.14
   ATP + H2CO3 + Holo-[carboxylase] <=> ADP + Phosphate + H+ + Carboxybiotin-carboxyl-carrier protein  (cytosol)
   Genes: cpe:CPE1074

114. Aminotransferase
   L-Tryptophan + 4-methylthio 2-oxobutyrate => L-Methionine + p-hydroxyphenylpyruvate  (cytosol)

115. Teichoic acid biosynthesis
   N-Acetyl-beta-D-mannosaminyl-1,4-N-acetyl-D- glucosaminyldiphosphoundecaprenol + CDPglycerol => CMP + Teichoic acid  (cytosol)

116. Urea Amidohydrolase
   2 H2O + 2 Urea => 2 CO2 + 3 NH3  (cytosol)

117. acyl-CoA:malonyl-CoA C-acyltransferase (decarboxylating, oxoacyl-, EC 2.3.1.161
   Dihydromonacolin L => 11 NADPH + S-Adenosyl-L-methionine + Acetyl-CoA + 10 H+ + 8 Malonyl-CoA  (cytosol)

118. S-adenosyl-L-methionine:rRNA (guanine-N2-)-methyltransferase, EC 2.1.1.171, 2.1.1.172, 2.1.1.173
   S-Adenosyl-L-methionine + rRNA <=> rRNA containing N2-methylguanine + S-Adenosyl-homocysteine  (cytosol)
   Genes: fnu:FN0907 or dsf:UWK_00711 or mff:MFFC18_28560 or pbv:AR543_21995 or sdj:NCTC13534_03160 or alt:ambt_08080 or lxy:O159_26620 or cpe:CPE1730

119. precorrin-6Y C5,15-methyltransferase (decarboxylating), EC 2.1.1.132
   Cobalt-precorrin 6B + 2 S-Adenosyl-L-methionine <=> Cobalt-precorrin 8 + CO2 + 2 S-Adenosyl-homocysteine + H+  (cytosol)
   Genes: cpf:CPF_1433 or mbn:Mboo_1230 or plp:Ple7327_2211 or cpf:CPF_1432

120. S-Adenosyl-L-methionine:tRNA (guanine-N1-)-methyltransferase
   S-Adenosyl-L-methionine + tRNA guanine <=> tRNA containing N1-methylguanine + S-Adenosyl-homocysteine + H+  (cytosol)
   Genes: cpf:CPF_1963

121. Nitrite:(acceptor) oxidoreductase, EC 1.7.99.4
   2 Cytochrome c3+ + H2O + Nitrite <=> 2 Cytochrome c2+ + Nitrate + 3 H+  (cytosol)
   Genes: cpf:CPF_2052

122. Ferrocytochrome C Oxygen Oxidoreductase
   3 O2 + 12 H+ + 4 Cytochrome c2+ <=> 6 H2O + 4 Cytochrome c3+  (cytosol)

Genes: fnu:FN0907, dsf:UWK_00711, mff:MFFC18_28560, pbv:AR543_21995, sdj:NCTC13534_03160, alt:ambt_08080, lxy:O159_26620, cpe:CPE1730, cpf:CPF_1974, nam:NAMH_1049, cpr:CPR_1758, hyo:NNO_1164, paco:AACT_1468, mbu:Mbur_1899, mthr:MSTHT_0740, mbu:Mbur_2108, rbe:RBE_0973, ott:OTT_1084, nap:C3L23_05350, amyt:AMYT_1413, gen:GM3709_169, mmaz:MmTuc01_3093, psuu:Psuf_074940, din:Selin_2550, kst:KSMBR1_1896, wsu:WS0414, pht:BLM14_10260, caby:Cabys_1654, twi:Thewi_2388, cbf:CLI_1048, cpe:CPE1438, cpr:CPR_1427, cpf:CPF_1787, cpe:CPE1439, cpf:CPF_1788, mhor:MSHOH_2028, rpc:RPC_0660, cpe:CPE1538, rpx:Rpdx1_0803, ati:AL072_00180, cfm:BJL90_12025, nio:NITINOP_1277, aol:S58_11700, ctyk:CTK_C12920, ipo:Ilyop_2848, gak:X907_0578, bja:bll1475, cpe:CPE1405, cpr:CPR_0529, hhw:NCTC503_01613, lcu:PL11_004855, cpr:CPR_A0003, bcy:Bcer98_3768, cpf:CPF_2676, bgy:BGLY_1353, aun:AWM73_00700, cno:NT01CX_2157, csep:CP523_05010, bmyo:BG05_815, roc:HF520_02550, aur:HMPREF9243_1865, aar:Acear_1587, cpf:CPF_1753, cbol:CGC65_22710, cpe:CPE2353, cbt:CLH_2946, ddl:Desdi_0719, tma:TM0267, gfo:GFO_1916, cpe:CPE2654, cpe:CPE2655, lhr:R0052_11945, vfg:C9I84_125, mge:MG_008, kon:CONE_0196, dav:DESACE_09490, pgo:FSB84_03020, aae:aq_871, hpp:HPP12_1429, esc:Entcl_0775, ksc:CD178_01337, cama:F384_07100, ecp:ECP_2965, cpe:CPE1149, cpr:CPR_1164, cpr:CPR_1163, cpf:CPF_1332, cpf:CPF_1331, cpf:CPF_0766, paef:R50345_09845, cpf:CPF_0826, vhl:BME96_15610, alus:STSP2_02529, cpe:CPE2346, csep:CP523_07965, ctc:CTC_02417, kst:KSMBR1_2007, taz:TREAZ_3335, cpr:CPR_1656, cpf:CPF_1270, dal:Dalk_2742, mana:MAMMFC1_02158, cpe:CPE0709, cbf:CLI_2250, labp:FJ695_01545, mro:MROS_1678, cpf:CPF_2818, cpf:CPF_0386, cpe:CPE1398, dgi:Desgi_2643, dwd:DSCW_49790, stq:Spith_0617, hpr:PARA_19290, cpe:CPE1973, tki:TKV_c21330, cpe:CPE2472, taf:THA_441, ag:AAA22233, cpe:CPE0805, rch:RUM_22620, cpr:CPR_0084, pfla:Pflav_073950, cpe:CPE1322, bko:CKF48_03020, aeq:AEQU_1955, cpr:CPR_0166, cpf:CPF_1433, mbn:Mboo_1230, plp:Ple7327_2211, cpf:CPF_1432, tta:Theth_0079, cpr:CPR_1446, cpe:CPE1185, psor:RSJ16_17330, metd:C0214_18850, cpf:CPF_0014, erb:A4V01_01055, cpf:CPF_2609, cpe:CPE1418, cpe:CPE1319, rsa:RSal33209_0845, rxy:Rxyl_1354, cpe:CPE2210, cpf:CPF_2037, mmb:Mmol_1788, ppsy:AOC04_12150, pdx:Psed_3144, cpr:CPR_1510, cpf:CPF_2052, dai:Desaci_0447, cni:Calni_0967, cpf:CPF_0026, dsy:DSY1429, cpe:CPE0063, cpf:CPF_1840, bgy:BGLY_4536, now:GBF35_11770, cpe:CPE0097, fnu:FN1424, cpe:CPE2300, cpf:CPF_2541, rum:CK1_05510, cpf:CPF_0491, gaa:HX109_09720, cpe:CPE0064, tsh:Tsac_0193, twi:Thewi_0272, tex:Teth514_0212, lagg:B0E33_10030, cpat:CLPA_c06590, cdy:F3K33_05760, atm:ANT_29290, cpr:CPR_0273, cpe:CPE0509, dfs:HGD76_03640, cpf:CPF_2435, dav:DESACE_05240, cpe:CPE1146, nfn:NFRAN_1376, cpf:CPF_0384, tsg:HLK68_07670, plut:EI981_03195, vbs:EGM51_15505, cpe:CPE0091, psf:PSE_3210, cpf:CPF_2201, stl:stu0293, cpe:CPE2214, cpe:CPE0036, bic:LMTR13_09660, bbt:BBta_1068, cpe:CPE2429, cpe:CPE1074, cpf:CPF_2610, cpf:CPF_1963